Pathway: Nitrogen cycle - Pseudomonas tensinigenes
KEGG pathway ptz01310
Organism: Pseudomonas tensinigenes (Prokaryotes > Bacteria > other Gammaproteobacteria > Pseudomonas)
Projected from a reference pathway through KEGG orthologs, so not all of it need apply to this organism.
Class: Pathway map

## Assimilatory nitrate reduction, nitrate => ammonia (module M00531, complete in this genome)
Step 1: Nitrate => Nitrite. Nitrite + Acceptor + H2O <=> Nitrate + Reduced acceptor (R00798, EC 1.7.99.-). Catalysed by assimilatory nitrate reductase catalytic subunit: HU718_010180.
Step 2: Nitrite => Ammonia. Ammonia + 3 NAD+ + 2 H2O <=> Nitrite + 3 NADH + 3 H+ (R00787, EC 1.7.1.4). Catalysed by nitrite reductase [NAD(P)H] small subunit: nirD (HU718_010185); nitrite reductase [NAD(P)H] large subunit: nirB (HU718_010190). Alternatively: Ammonia + 3 NADP+ + 2 H2O <=> Nitrite + 3 NADPH + 3 H+ (R00789, EC 1.7.1.4). Catalysed by nitrite reductase [NAD(P)H] small subunit: nirD; nitrite reductase [NAD(P)H] large subunit: nirB.

## Modules complete in this genome
Assimilatory nitrate reduction, nitrate => ammonia (M00531)
